One subsystem of 87541.3 (emmamglass/bacterialvaginosis_interactions), a genome-scale metabolic model of Aerococcus christensenii: 9 reactions and 13 genes.
The model file names no subsystems; reactions are grouped by the subsystem or pathway that their identifiers have in BiGG, VMH, KEGG or MetaCyc, so a group may be only a fragment of its pathway.
Gene identifiers with a prefix, such as cbut:ATN24_19360, appear to be sequence matches in KEGG and can belong to other species.

reaction | equation | compartment | EC | gene rule | PMID
beta-D-Glucose 1-phosphate 1,6-phosphomutase | beta-D-Glucose 1-phosphate ⇌ beta-D-Glucose 6-phosphate | cytosol | 5.4.2.6 | cbut:ATN24_19360 or aarg:Aargi30884_05980 or acg:AWM71_02440 | -
1,4-alpha-D-Glucan:orthophosphate alpha-D-glucosyltransferase | Amylose + Glucose-1-phosphate ⇌ Starch + Phosphate | cytosol | 2.4.1.1 | acg:AWM71_05320 or cpf:CPF_1087 or acg:AWM71_05285 | -
rxn11965 | TRHL + Protein N-pros-phosphohistidine ⇌ Trehalose 6-phosphate + Protein histidine | cytosol | 2.7.1.69 | acg:AWM71_05255 or acg:AWM71_02640 or acg:AWM71_02665 | -
Protein-N(pai)-phosphohistidine:sugar N(pai)-phosphotransferase | Maltose + Protein N-pros-phosphohistidine ⇌ maltose-6-phosphate + Protein histidine | cytosol | 2.7.1.69 | acg:AWM71_05255 or acg:AWM71_02275 or acg:AWM71_02640 or acg:AWM71_02665 | -
R06212 | Sucrose + Protein N-pros-phosphohistidine ⇌ 6-Phosphosucrose + Protein histidine | cytosol | 2.7.1.69 | bson:S101395_00369 | -
maltose glucohydrolase | H2O + Maltose ⇌ 2 ALPHA-D-GLUCOSE | cytosol | 3.2.1.20 | gwc:GWCH70_0704 | -
R06088 | H2O + Sucrose ⇌ FRUCTOSE + ALPHA-D-GLUCOSE | cytosol | 3.2.1.20, 3.2.1.26, 3.2.1.48 | gwc:GWCH70_0704 | -
D-Glucoside glucohydrolase | D-Glucoside + H2O ⇌ D-Glucose + ROH | cytosol | 3.2.1.21 | noa:BKM31_32915 | -
Cellobiose Glucohydrolase | CELB + H2O ⇌ 2 beta-D-Glucose | cytosol | 3.2.1.21 | noa:BKM31_32915 | -

Genes: cbut:ATN24_19360, aarg:Aargi30884_05980, acg:AWM71_02440, acg:AWM71_05320, cpf:CPF_1087, acg:AWM71_05285, acg:AWM71_05255, acg:AWM71_02640, acg:AWM71_02665, acg:AWM71_02275, gwc:GWCH70_0704, bson:S101395_00369, noa:BKM31_32915

Subsystem: Starch and sucrose metabolism